One subsystem of AGORA2 Mycobacterium abscessus M93, a genome-scale metabolic model of Mycobacterium abscessus M93, version 2.01: 23 reactions and 30 genes.
Reactions are grouped by the subsystem they have in other AGORA2 strains.

1. 5-deoxyadenosine nuclosidase
   5-Deoxyadenosine + Water -> 5-deoxyribose + Adenine  (cytoplasm)

2. acetylglutamate kinase, EC 2.7.2.8
   N-acetyl-L-glutamate(2-) + ATP -> N-acetyl-L-gamma-glutamyl phosphate(3-) + ADP  (cytoplasm)
   Genes: 1149134.5.36_19_1.peg

3. Trans-aconitate methyltransferase, EC 2.1.1.144
   trans-Aconitate + S-Adenosyl-L-methionine -> E-3-carboxy-2-pentenedioate 6-methyl ester + S-Adenosyl-L-homocysteine  (cytoplasm)
   Genes: OUW_RS13095

4. acetylornithine transaminase, EC 2.6.1.11
   N(2)-acetyl-L-ornithine + 2-Oxoglutarate <-> 2-acetamido-5-oxopentanoate + L-glutamate  (cytoplasm)
   Genes: 1149134.5.35_7.peg

5. glutamate 5-kinase, EC 2.7.2.11
   ATP + L-glutamate -> ADP + L-Glutamate 5-phosphate  (cytoplasm)
   Genes: 1149134.5.4004.peg

6. Glutamate-5-semialdehyde dehydrogenase, reversible, EC 1.2.1.41
   L-Glutamate 5-phosphate + proton + Nicotinamide adenine dinucleotide phosphate - reduced <-> L-Glutamate 5-semialdehyde + Nicotinamide adenine dinucleotide phosphate + hydrogenphosphate  (cytoplasm)
   Genes: 1149134.5.4009.peg

7. allophanate hydrolase, EC 3.5.1.54
   Allophanate + Water + 3 proton -> 2 Carbon dioxide + 2 Ammonium  (cytoplasm)
   Genes: OUW_RS05010 or (OUW_RS21320 and OUW_RS21325)

8. amidase, EC 3.5.1.4
   4-Guanidinobutanamide + Water -> 4-Guanidinobutanoate + Ammonium  (cytoplasm)
   Genes: OUW_RS13230 or OUW_RS23095

9. amidase, EC 3.5.1.4
   Water + 2-Phenylacetamide -> Ammonium + phenylacetate  (cytoplasm)
   Genes: OUW_RS23095 or OUW_RS13230

10. amidase, EC 3.5.1.4
   Acetamide + Water -> Acetate + Ammonium  (cytoplasm)
   Genes: OUW_RS23095 or OUW_RS13230

11. amidase, EC 3.5.1.4
   Acrylamide + Water -> acrylate + Ammonium  (cytoplasm)
   Genes: OUW_RS23095 or OUW_RS13230

12. Arginine deiminase, EC 3.5.3.6
   L-arginine + Water -> L-citrulline + Ammonium  (cytoplasm)
   Genes: OUW_RS11220

13. arginine decarboxylase, EC 4.1.1.19
   L-arginine + proton -> agmatinium(2+) + Carbon dioxide  (cytoplasm)
   Genes: OUW_RS23000

14. Agmantine deiminase, EC 3.5.3.12
   agmatinium(2+) + Water -> N-Carbamoylputrescine + Ammonium  (cytoplasm)
   Genes: OUW_RS23090 or OUW_RS20235 or OUW_RS02910

15. L-Erythro-4-Hydroxyglutamate:2-Oxoglutarate Aminotransferase, EC 2.6.1.1
   2-Oxoglutarate + erythro-4-hydroxy-L-glutamate(1-) -> 4-hydroxy-2-oxoglutarate(2-) + L-glutamate  (cytoplasm)
   Genes: OUW_RS16550 or OUW_RS09895 or OUW_RS17725 or OUW_RS07720

16. 5-Methylthioadenosine Phosphorylase, EC 2.4.2.28
   5-Methylthioadenosine + hydrogenphosphate -> 5-Methylthio-5-deoxy-D-ribose 1-phosphate + Adenine  (cytoplasm)
   Genes: OUW_RS19610

17. 5-methylthioribose kinase, EC 2.7.1.100
   5-Methylthio-D-ribose + ATP -> 5-Methylthio-5-deoxy-D-ribose 1-phosphate + ADP + proton  (cytoplasm)
   Genes: OUW_RS08620

18. ornithine transaminase, EC 2.6.1.13
   2-Oxoglutarate + Ornithine -> L-Glutamate 5-semialdehyde + L-glutamate  (cytoplasm)
   Genes: OUW_RS19020

19. L-ProlineNADP+ 5-oxidoreductase, EC 1.5.1.2
   Nicotinamide adenine dinucleotide phosphate + L-proline <-> 1-Pyrroline-5-carboxylate + 2 proton + Nicotinamide adenine dinucleotide phosphate - reduced  (cytoplasm)
   Genes: OUW_RS19850

20. L-ProlineNAD+ 5-Oxidoreductase, EC 1.5.1.2, 1.5.99.8
   Nicotinamide adenine dinucleotide + L-proline -> 1-Pyrroline-5-carboxylate + 2 proton + Nicotinamide adenine dinucleotide - reduced  (cytoplasm)
   Genes: OUW_RS19850

21. Proline Dehydrogenase, EC 1.5.-.-, 1.5.99.8
   Flavin adenine dinucleotide oxidized + L-proline -> 1-Pyrroline-5-carboxylate + Flavin adenine dinucleotide reduced + proton  (cytoplasm)
   Genes: OUW_RS06160

22. Proline dehydrogenase (trans-4-Hydroxy-L-proline), EC 1.5.99.8
   trans-4-hydroxy-L-proline + Flavin adenine dinucleotide oxidized <-> L-1-Pyrroline-3-hydroxy-5-carboxylate + Flavin adenine dinucleotide reduced + proton  (cytoplasm)
   Genes: OUW_RS06160

23. urease, EC 3.5.1.5
   Water + 2 proton + Urea -> Carbon dioxide + 2 Ammonium  (cytoplasm)
   Genes: (OUW_RS23325 and OUW_RS23330 and OUW_RS23320) or (OUW_RS23310 and unknown gene and OUW_RS23315 and OUW_RS23305)

Subsystem: Arginine and proline metabolism